Cardiolipin Biosynthesis CL(13:0/i-21:0/24:0/25:0) (SMP0273117)

Organism: Mus musculus
Category: Metabolite Pathway / Metabolic

Description
Cardiolipin (CL) is an important component of the inner mitochondrial membrane where it constitutes about 20% of the total lipid composition. It is essential for the optimal function of numerous enzymes that are involved in mitochondrial energy metabolism (Wikipedia). Cardiolipin biosynthesis occurs mainly in the mitochondria, but there also exists an alternative synthesis route for CDP-diacylglycerol that takes place in the endoplasmic reticulum. This second route may supplement this pathway. All membrane-localized enzymes are coloured dark green in the image. First, dihydroxyacetone phosphate (or glycerone phosphate) from glycolysis is used by the cytosolic enzyme glycerol-3-phosphate dehydrogenase [NAD(+)] to synthesize sn-glycerol 3-phosphate. Second, the mitochondrial outer membrane enzyme glycerol-3-phosphate acyltransferase esterifies an acyl-group to the sn-1 position of sn-glycerol 3-phosphate to form 1-acyl-sn-glycerol 3-phosphate (lysophosphatidic acid or LPA). Third, the enzyme 1-acyl-sn-glycerol-3-phosphate acyltransferase converts LPA into phosphatidic acid (PA or 1,2-diacyl-sn-glycerol 3-phosphate) by esterifying an acyl-group to the sn-2 position of the glycerol backbone. PA is then transferred to the inner mitochondrial membrane to continue cardiolipin synthesis. Fourth, magnesium-dependent phosphatidate cytidylyltransferase catalyzes the conversion of PA into CDP-diacylglycerol. Fifth, CDP-diacylglycerol--glycerol-3-phosphate 3-phosphatidyltransferase synthesizes phosphatidylglycerophosphate (PGP). Sixth, phosphatidylglycerophosphatase and protein-tyrosine phosphatase dephosphorylates PGP to form phosphatidylglycerol (PG). Last, cardiolipin synthase catalyzes the synthesis of cardiolipin by transferring a phosphatidyl group from a second CDP-diacylglycerol to PG. It requires a divalent metal cation cofactor.

References
PMID 3027100, PMID 3755721, PMID 3015943, PMID 1721057, PMID 16682971, PMID 16141072